Pyruvate metabolism in Streptococcus dysgalactiae subsp equisimilis ATCC 12394
Subsystem of AGORA2 Streptococcus dysgalactiae subsp equisimilis ATCC 12394, a genome-scale metabolic model of Streptococcus dysgalactiae subsp equisimilis ATCC 12394, version 2.01. It holds 20 reactions and 43 genes.

1. aldehyde dehydrogenase (aminoacetaldehyde, nad[c]) (AACGLYDH), EC 1.2.1.3
   Aminoacetaldehyde + H2O + NAD+ <=> Glycine + 2 H+ + NADH  (cytosol)
   Genes: WP_003053487.1

2. acetate kinase (ACKr), EC 2.7.2.1
   Acetate + ATP <=> Acetyl phosphate + ADP  (cytosol)
   Genes: SDE12394_RS00705 or WP_003058485.1

3. phosphotransacetylase (PTAr), EC 2.3.1.8
   Acetyl-CoA + phosphate <=> Acetyl phosphate + CoA  (cytosol)
   Genes: SDE12394_RS04840 or WP_014612243.1

4. (R)-Acetoin racemase (ACTNR)
   (R)-Acetoin <=> (S)-Acetoin  (cytosol)
   Genes: WP_003056076.1 or SDE12394_RS09240

5. alcohol dehydrogenase (glycerol) (ALCD19), EC 1.1.1.1
   D-Glyceraldehyde + H+ + NADH <=> Glycerol + NAD+  (cytosol)
   Genes: WP_003055460.1 or SDE12394_RS00325 or SDE12394_RS00320

6. S lactate acetaldehyde lyase formate forming (LACL)
   L-lactate => Acetaldehyde + Formate  (cytosol)
   Genes: SDE12394_RS05625

7. acetaldehyde dehydrogenase (acetylating) (ACALD), EC 1.2.1.10
   Acetaldehyde + CoA + NAD+ <=> Acetyl-CoA + H+ + NADH  (cytosol)
   Genes: WP_014612601.1 or (SDE12394_RS09495 or SDE12394_RS09550 or SDE12394_RS00320)

8. Acetyl-CoA:carbon-dioxide ligase (ADP-forming) (ACCOACL), EC 6.4.1.2
   Acetyl-CoA + Carboxybiotin-carboxyl-carrier protein => Holocarboxylase (biotin covalent bound to Lys residue of apoC) + Malonyl-CoA  (cytosol)
   Genes: SDE12394_RS08580 and SDE12394_RS08575

9. Pyruvate-flavodoxin oxidoreductase (EC 1.2.7.-) (POR4), EC 1.2.7.1
   Acetyl-CoA + CO2 + Reduced ferredoxin <=> CoA + Oxidized ferredoxin + H+ + Pyruvate  (cytosol)
   Genes: SDE12394_RS09475

10. pyruvate formate lyase (PFL), EC 2.3.1.54
   CoA + Pyruvate => Acetyl-CoA + Formate  (cytosol)
   Genes: (SDE12394_RS09545 or SDE12394_RS00865 or SDE12394_RS08990) or (SDE12394_RS02155 or SDE12394_RS00835 or SDE12394_RS09540)

11. pyruvate oxidase (PYROX), EC 1.2.3.3
   H+ + O2 + phosphate + Pyruvate => Acetyl phosphate + CO2 + Hydrogen peroxide  (cytosol)
   Genes: SDE12394_RS06050 or SDE12394_RS06055 or WP_003054306.1 or WP_041784698.1 or SDE12394_RS06045 or SDE12394_RS06040 or WP_041784697.1

12. L-Lactate dehydrogenase, irreversible (L_LACD)
   2 Ferricytochrome c + L-lactate => 2 Ferrocytochrome C + 2 H+ + Pyruvate  (cytosol)
   Genes: SDE12394_RS04950 or I6H74_RS06495

13. L-Lactate dehydrogenase (ubiquinone) (L_LACD2), EC 1.1.2.3
   L-lactate + Ubiquinone-8 => Pyruvate + Ubiquinol-8  (cytosol)
   Genes: I6H74_RS06495 or SDE12394_RS04950

14. L-Lactate dehydrogenase (menaquinone) (L_LACD3), EC 1.1.2.3
   L-lactate + Menaquinone 8 => Menaquinol 8 + Pyruvate  (cytosol)
   Genes: I6H74_RS06495 or SDE12394_RS04950

15. Malic Enzyme (NADP) (ME2), EC 1.1.1.40
   L-malate + NADP+ => CO2 + NADPH + Pyruvate  (cytosol)
   Genes: SDE12394_RS04760

16. phosphoenolpyruvate carboxylase, reversible (PPCr), EC 4.1.1.31
   H+ + Oxaloacetate + phosphate <=> CO2 + H2O + Phosphoenolpyruvate  (cytosol)
   Genes: SDE12394_RS03285 or WP_003054226.1

17. Dihydroxyacetone phosphotransferase (DHAPT), EC 2.7.1.121
   glycerone + Phosphoenolpyruvate => Dihydroxyacetone phosphate + Pyruvate  (cytosol)
   Genes: SDE12394_RS02815 or SDE12394_RS02815 or SDE12394_RS02810 or SDE12394_RS02805

18. Pyrophosphate:acetate phosphotransferase (PPIACPT)
   Acetate + Diphosphate => Acetyl phosphate + phosphate  (cytosol)
   Genes: SDE12394_RS07640 or WP_014612465.1

19. Hydroxyacylglutathione Hydrolase (GLYOX), EC 3.1.2.6
   H2O + (R)-S-lactoylglutathionate(1-) => Reduced glutathione + H+ + D-lactate  (cytosol)
   Genes: SDE12394_RS03530

20. Lactoylglutathione Lyase (LGTHL), EC 4.4.1.5
   Reduced glutathione + methylglyoxal => (R)-S-lactoylglutathionate(1-)  (cytosol)
   Genes: WP_003049924.1 or SDE12394_RS02740